# Nicotinate and nicotinamide metabolism - Escherichia coli K-12 C3026
KEGG pathway ecoc00760
Organism: Escherichia coli K-12 C3026 (Prokaryotes > Bacteria > Enterobacteria > Escherichia)
Derived from the reference map by orthology, which does not show that the pathway is active here.
Class: Metabolism > Metabolism of cofactors and vitamins

NAD biosynthesis, aspartate => quinolinate => NAD (module M00115, complete in this genome)
(1) L-Aspartate => Iminoaspartate. L-Aspartate + Oxygen <=> Iminoaspartate + Hydrogen peroxide (R00481, EC 1.4.3.16). Catalysed by L-aspartate oxidase: C3026_14260.
(2) Iminoaspartate => Quinolinate. Quinolinate + 2 H2O + Orthophosphate <=> Iminoaspartate + Glycerone phosphate (R04292, EC 2.5.1.72). Catalysed by quinolinate synthase: C3026_03790.
(3) Quinolinate => Nicotinate D-ribonucleotide. Nicotinate D-ribonucleotide + Diphosphate + CO2 <=> Quinolinate + 5-Phospho-alpha-D-ribose 1-diphosphate (R03348, EC 2.4.2.19). Catalysed by nicotinate-nucleotide pyrophosphorylase (carboxylating): C3026_00450.
(4) Nicotinate D-ribonucleotide <=> Deamino-NAD+. ATP + Nicotinate D-ribonucleotide <=> Diphosphate + Deamino-NAD+ (R03005, EC 2.7.7.1, 2.7.7.18). Catalysed by nicotinate-nucleotide adenylyltransferase: C3026_03195; HTH-type transcriptional regulator, transcriptional repressor of NAD biosynthesis genes: C3026_23720.
(5) Deamino-NAD+ => NAD+. ATP + Deamino-NAD+ + Ammonia <=> AMP + Diphosphate + NAD+ (R00189, EC 6.3.1.5). Catalysed by NAD+ synthase: nadE (C3026_09940).

Further reactions
- Succinate semialdehyde => Succinate. Succinate semialdehyde + NAD+ + H2O <=> Succinate + NADH + H+ (R00713, EC 1.2.1.16, 1.2.1.24). Catalysed by succinate-semialdehyde dehydrogenase / glutarate-semialdehyde dehydrogenase: gabD (C3026_14670); succinate-semialdehyde dehydrogenase: C3026_08815.
- Succinate semialdehyde => Succinate. Succinate semialdehyde + NADP+ + H2O <=> Succinate + NADPH + H+ (R00714, EC 1.2.1.16, 1.2.1.79). Catalysed by succinate-semialdehyde dehydrogenase / glutarate-semialdehyde dehydrogenase: gabD; succinate-semialdehyde dehydrogenase: C3026_08815.
- Nicotinate D-ribonucleotide <=> Nicotinate. Nicotinate D-ribonucleotide + Diphosphate + ADP + Orthophosphate <=> Nicotinate + 5-Phospho-alpha-D-ribose 1-diphosphate + ATP + H2O + H+ (R01724, EC 6.3.4.21). Catalysed by nicotinate phosphoribosyltransferase: C3026_05720.
- Nicotinate D-ribonucleotide => Nicotinate D-ribonucleoside. Nicotinate D-ribonucleotide + H2O <=> Nicotinate D-ribonucleoside + Orthophosphate (R03346, EC 3.1.3.5). Catalysed by 5'-nucleotidase: C3026_03355; 5'/3'-nucleotidase: surE (C3026_15090); 5'-nucleotidase / UDP-sugar diphosphatase: ushA (C3026_02360).
- Nicotinate D-ribonucleoside <=> Nicotinate. Nicotinate D-ribonucleoside + Orthophosphate <=> Nicotinate + alpha-D-Ribose 1-phosphate + H+ (R02295, EC 2.4.2.1). Catalysed by purine-nucleoside phosphorylase: C3026_13380; purine-nucleoside phosphorylase: deoD (C3026_23690).
- Deamino-NAD+ => Nicotinate D-ribonucleotide. Deamino-NAD+ + H2O <=> AMP + Nicotinate D-ribonucleotide (R03004, EC 3.6.1.22, 3.6.1.9). Catalysed by NAD+ diphosphatase: nudC (C3026_21585); nucleoside triphosphate diphosphatase: mazG (C3026_15280).
- Nicotinamide => Nicotinate. Nicotinamide + H2O <=> Nicotinate + Ammonia (R01268, EC 3.5.1.19). Catalysed by nicotinamidase/pyrazinamidase: C3026_10095.
- NAD+ => Nicotinamide D-ribonucleotide. NAD+ + H2O <=> AMP + Nicotinamide D-ribonucleotide (R00103, EC 3.6.1.22, 3.6.1.9). Catalysed by NAD+ diphosphatase: nudC; nucleoside triphosphate diphosphatase: mazG.
- Nicotinamide D-ribonucleotide <=> NAD+. ATP + Nicotinamide D-ribonucleotide <=> Diphosphate + NAD+ (R00137, EC 2.7.7.1, 2.7.7.18). Catalysed by nicotinate-nucleotide adenylyltransferase: C3026_03195; HTH-type transcriptional regulator, transcriptional repressor of NAD biosynthesis genes: C3026_23720.
- NAD+ => NADP+. ATP + NAD+ <=> ADP + NADP+ (R00104, EC 2.7.1.23). Catalysed by NAD+ kinase: ppnK (C3026_14475).
- NAD+ <=> NADP+. NADPH + NAD+ <=> NADP+ + NADH (R00112, EC 1.6.1.1). Catalysed by NAD(P) transhydrogenase: C3026_21410.
- NAD+ => Nicotinamide. NAD+ + Histone N6-acetyl-L-lysine + H2O <=> Nicotinamide + Histone-L-lysine + O-Acetyl-ADP-ribose + H+ (R10633, EC 2.3.1.286). Catalysed by NAD-dependent protein deacetylase/lipoamidase: C3026_06745.
- NAD+ => Nicotinamide. NAD+ + Protein N6-acetyl-L-lysine + H2O <=> Nicotinamide + Protein lysine + O-Acetyl-ADP-ribose + H+ (R10634, EC 2.3.1.286). Catalysed by NAD-dependent protein deacetylase/lipoamidase: C3026_06745.
- NAD+ <=> NADP+. NADPH + NAD+ + H+ <=> NADP+ + NADH + H+ (R13176, EC 7.1.1.1). Catalysed by proton-translocating NAD(P)+ transhydrogenase subunit alpha: pntA (C3026_09230); proton-translocating NAD(P)+ transhydrogenase subunit beta: pntB (C3026_09225).
- Nicotinamide D-ribonucleotide => Nicotinate D-ribonucleotide. Nicotinamide D-ribonucleotide + H2O <=> Nicotinate D-ribonucleotide + Ammonia (R02322, EC 3.5.1.42). Catalysed by nicotinamide-nucleotide amidase: C3026_14865.
- Nicotinamide D-ribonucleotide => Nicotinamide-beta-riboside. Nicotinamide D-ribonucleotide + H2O <=> Nicotinamide-beta-riboside + Orthophosphate (R02323, EC 3.1.3.5). Catalysed by 5'-nucleotidase: C3026_03355; 5'/3'-nucleotidase: surE; 5'-nucleotidase / UDP-sugar diphosphatase: ushA.
- Nicotinamide-beta-riboside <=> Nicotinamide. Nicotinamide-beta-riboside + Orthophosphate <=> Nicotinamide + alpha-D-Ribose 1-phosphate (R02294, EC 2.4.2.1). Catalysed by purine-nucleoside phosphorylase: C3026_13380; purine-nucleoside phosphorylase: deoD.
- Nicotinamide-beta-riboside => Nicotinamide D-ribonucleotide. ATP + Nicotinamide-beta-riboside <=> ADP + Nicotinamide D-ribonucleotide (R02324, EC 2.7.1.22). Catalysed by HTH-type transcriptional regulator, transcriptional repressor of NAD biosynthesis genes: C3026_23720.

Modules complete in this genome
- NAD biosynthesis, aspartate => quinolinate => NAD (M00115)
